A KEGG organism pathway
Organism: Achromobacter sp. HNDS-1 (Prokaryotes > Bacteria > Betaproteobacteria > Achromobacter)
Projected from a reference pathway through KEGG orthologs, so not all of it need apply to this organism.
Only part of this genome's gene assignments is listed here.

Genes:
rnc (ABFG95_21440): ribonuclease III [K03685; EC 3.1.26.3]
orn (ABFG95_22330): oligoribonuclease [K13288; EC 3.1.-.-]

This pathway is Ribosome biogenesis in eukaryotes - Achromobacter sp. HNDS-1.
KEGG pathway achh03008
Class: Genetic Information Processing > Translation

Ribosomes are the cellular factories responsible for making proteins. In eukaryotes, ribosome biogenesis involves the production and correct assembly of four rRNAs and about 80 ribosomal proteins. It requires hundreds of factors not present in the mature particle. In the absence of these proteins, ribosome biogenesis is stalled and cell growth is terminated even under optimal growth conditions. The primary pre-rRNA transcript is assembled into the 90S pre-ribosome, which contains both 40S and 60S assembly factors. Within this complex, the pre-rRNA is cleaved. pre-60S ribosomes are subjected to several sequential processing steps in the nucleoplasm involving numerous assembly intermediates before it is exported to the cytoplasm and matured into the 60S ribosomal subunit. The pre-40S ribosome is matured to the small ribosomal subunit in the cytoplasm by cleavage.
